One subsystem of Nostoc_punctiforme_PCC_73102_net_KBase_model (jackmeersman/ComputationalBiologyResearch), a genome-scale metabolic model of Nostoc punctiforme PCC 73102: 9 reactions and 11 genes.
The model file names no subsystems; reactions are grouped by the subsystem or pathway that their identifiers have in BiGG, VMH, KEGG or MetaCyc, so a group may be only a fragment of its pathway.

1. Hydorogen-peroxide:hydrogen-peroxide oxidoreductase, EC 1.11.1.21, 1.11.1.6
   4 O2 + 2 3-Hydroxyanthranilate <=> 2 H2O2 + 2 H+ + 2 O2- + Cinnavalininate  (cytosol_0)
   Genes: kb|g.27055.CDS.5963 or kb|g.27055.CDS.5657 or kb|g.27055.CDS.3335

2. 5-Hydroxykynurenamine decarboxy-lyase, EC 4.1.1.28
   CO2 + 5-Hydroxykynurenamine <=> H+ + 5-Hydroxykynurenine  (cytosol_0)
   Genes: kb|g.27055.CDS.5366 or kb|g.27055.CDS.6930 or kb|g.27055.CDS.6344

3. L-Tryptophan decarboxy-lyase, EC 4.1.1.105, 4.1.1.28
   L-Tryptophan + H+ => CO2 + Tryptamine  (cytosol_0)
   Genes: kb|g.27055.CDS.6930 or kb|g.27055.CDS.6344 or kb|g.27055.CDS.5366

4. rxn03366, EC 1.2.1.-
   H2O + NADP + 5-(2'-Formylethyl)-4,6-dihydroxypicolinate <=> NADPH + 2 H+ + 5-(2'-Carboxyethyl)-4,6-dihydroxypicolinate  (cytosol_0)
   Genes: kb|g.27055.CDS.440

5. rxn03365, EC 1.2.1.-
   H2O + NAD + 5-(2'-Formylethyl)-4,6-dihydroxypicolinate <=> NADH + 2 H+ + 5-(2'-Carboxyethyl)-4,6-dihydroxypicolinate  (cytosol_0)
   Genes: kb|g.27055.CDS.440

6. 3 indol 3 ylpyruvate carboxy lyase 2 indol 3 ylacetaldehyde forming, EC 4.1.1.43, 4.1.1.74
   H+ + Indolepyruvate => CO2 + Indoleacetaldehyde  (cytosol_0)
   Genes: kb|g.27055.CDS.2930

7. 5-Hydroxy-L-tryptophan decarboxy-lyase, EC 4.1.1.28
   H+ + 5-Hydroxy-L-tryptophan <=> CO2 + Serotonin  (cytosol_0)
   Genes: kb|g.27055.CDS.5366 or kb|g.27055.CDS.6930 or kb|g.27055.CDS.6344

8. L-tryptophan:oxygen 2,3-oxidoreductase (decyclizing), EC 1.13.11.11, 1.13.11.52
   O2 + L-Tryptophan => N-Formylkynurenine  (cytosol_0)
   Genes: ((kb|g.27055.CDS.3393)) or ((kb|g.27055.CDS.3393))

9. N-Formyl-L-kynurenine amidohydrolase, EC 3.5.1.9
   H2O + N-Formylkynurenine <=> Formate + H+ + L-Kynurenine  (cytosol_0)
   Genes: ((kb|g.27055.CDS.1848)) or ((kb|g.27055.CDS.2228))

Subsystem: Tryptophan metabolism